Enterobacter aerogenes (ChildrenGutMicrobialGEMs): Pentose and glucuronate interconversions
Organism: Klebsiella aerogenes
16 reactions.

- D-Galacturonate <-> D-Tagaturonate in the cyrosol. D-Galacturonate ketol-isomerase (EC 5.3.1.12), no gene assigned.
- NAD + D-Altronate <-> H+ + NADH + D-Tagaturonate in the cyrosol. D-Altronate:NAD+ 3-oxidoreductase (EC 1.1.1.58), no gene assigned.
- H+ + 3-keto-L-gulonate-6-phosphate -> CO2 + L-Xylulose 5-phosphate in the cyrosol. 3-dehydro-L-gulonate-6-phosphate carboxy-lyase (EC 4.1.1.85), no gene assigned.
- NAD + Ribitol <-> H+ + NADH + D-Ribulose in the cyrosol. Ribitol:NAD+ 2-oxidoreductase (EC 1.1.1.56), no gene assigned.
- ATP + D-Ribulose <-> ADP + D-Ribulose5-phosphate in the cyrosol. ATP:D-ribulose 5-phosphotransferase (EC 2.7.1.16), no gene assigned.
- L-Arabinose <-> L-Ribulose in the cyrosol. L-Arabinose ketol-isomerase (EC 5.3.1.4), no gene assigned.
- ATP + L-Ribulose <-> ADP + L-ribulose-5-phosphate in the cyrosol. ATP:L-ribulose 5-phosphotransferase (EC 2.7.1.16), no gene assigned.
- L-ribulose-5-phosphate <-> D-Xylulose5-phosphate in the cyrosol. L-ribulose-5-phosphate 4-epimerase (EC 5.1.3.4), no gene assigned.
- ATP + D-Lyxulose <-> ADP + D-Xylulose5-phosphate in the cyrosol. ATP:D-xylulose 5-phosphotransferase (EC 2.7.1.17), no gene assigned.
- D-Mannonate -> H2O + 2-keto-3-deoxygluconate in the cyrosol. D-mannonate hydro-lyase (EC 4.2.1.8), no gene assigned.
- ATP + L-Lyxulose <-> ADP + L-Xylulose 1-phosphate in the cyrosol. ATP:L-rhamnulose 1-phosphotransferase (EC 2.7.1.5), no gene assigned.
- NAD + D-Lyxitol <-> H+ + D-Lyxulose + NADH in the cyrosol. D-arabinitol:NAD 4-oxidoreductase (EC 1.1.1.11), no gene assigned.
- Xylose <-> D-Lyxulose in the cyrosol. D-Xylose ketol-isomerase (EC 5.3.1.5), no gene assigned.
- NAD + D-Mannonate <-> H+ + NADH + D-Fructuronate in the cyrosol. D-Mannonate:NAD+ 5-oxidoreductase (EC 1.1.1.57), no gene assigned.
- Glucuronate <-> D-Fructuronate in the cyrosol. D-Glucuronate ketol-isomerase (EC 5.3.1.12), no gene assigned.
- Glucose-1-phosphate + UTP <-> PPi + UDP-glucose in the cyrosol. UTP:alpha-D-glucose-1-phosphate uridylyltransferase (EC 2.7.7.9), no gene assigned.